# Metabolic pathways - Paracoccus fistulariae (part 5 of 6)
KEGG pathway pfis01100
Organism: Paracoccus fistulariae (Prokaryotes > Bacteria > Alphaproteobacteria > Paracoccus)
Derived from the reference map by orthology, which does not show that the pathway is active here.
Only part of this genome's gene assignments is listed here.

[Further reactions]
- Glyoxylate <=> Glycolate. Glycolate + Acceptor <=> Glyoxylate + Reduced acceptor (R00476, EC 1.1.99.14). Catalysed by glycolate dehydrogenase FAD-linked subunit: JHX87_18310; glycolate dehydrogenase FAD-binding subunit: JHX87_18315; glycolate dehydrogenase iron-sulfur subunit: glcF.
- L-Serine + Glyoxylate <=> Glycine + Hydroxypyruvate. L-Serine + Pyruvate <=> Hydroxypyruvate + L-Alanine (R00585, EC 2.6.1.51). Catalysed by alanine-glyoxylate transaminase / serine-glyoxylate transaminase / serine-pyruvate transaminase: JHX87_04035, JHX87_09555.
- Pyridoxine <=> Pyridoxine phosphate. ATP + Pyridoxine <=> ADP + Pyridoxine phosphate (R01909, EC 2.7.1.35). Catalysed by pyridoxine kinase: pdxY (JHX87_16720).
- Pyruvate <=> (S)-Lactate. (S)-Lactate + 2 Ferricytochrome c <=> Pyruvate + 2 Ferrocytochrome c + 2 H+ (R00196, EC 1.1.2.3). Catalysed by L-lactate dehydrogenase (cytochrome): JHX87_03335, JHX87_09215.
- Acetate <=> Acetyl adenylate. ATP + Acetate <=> Diphosphate + Acetyl adenylate (R00316, EC 6.2.1.1). Catalysed by acetyl-CoA synthetase: acs.
- Acetyl adenylate <=> Acetyl-CoA. Acetyl adenylate + CoA <=> AMP + Acetyl-CoA (R00236, EC 6.2.1.1). Catalysed by acetyl-CoA synthetase: acs.
- Acetaldehyde <=> Acetate. Acetaldehyde + NAD+ + H2O <=> Acetate + NADH + H+ (R00710, EC 1.2.1.3). Catalysed by aldehyde dehydrogenase (NAD+): JHX87_02985, JHX87_13230, JHX87_15040.
- Acetaldehyde <=> Acetate. Acetaldehyde + NADP+ + H2O <=> Acetate + NADPH + H+ (R00711, EC 1.2.1.-). Catalysed by aldehyde dehydrogenase: JHX87_12580.
- alpha-D-Ribose 1,2-cyclic phosphate 5-phosphate <=> D-Ribose 1,5-bisphosphate. alpha-D-Ribose 1,2-cyclic phosphate 5-phosphate + H2O <=> D-Ribose 1,5-bisphosphate (R10205, EC 3.1.4.55). Catalysed by phosphoribosyl 1,2-cyclic phosphate phosphodiesterase: JHX87_16925.
- (R)-Lactate <=> Methylglyoxal. (R)-Lactate <=> Methylglyoxal + H2O (R09796, EC 4.2.1.130). Catalysed by D-lactate dehydratase / protein deglycase: hchA (JHX87_16615).
- Pyruvate <=> (R)-Lactate. (R)-Lactate + 2 Ferricytochrome c <=> Pyruvate + 2 Ferrocytochrome c + 2 H+ (R00197, EC 1.1.2.4). Catalysed by D-lactate dehydrogenase (cytochrome): JHX87_07525.
- Pyruvate <=> Acetyl-CoA. Pyruvate + CoA + NAD+ <=> Acetyl-CoA + CO2 + NADH + H+ (R00209, EC 1.2.1.104). Catalysed by pyruvate dehydrogenase E1 component subunit alpha: pdhA (JHX87_08825); pyruvate dehydrogenase E1 component subunit beta: JHX87_08830; dihydrolipoyl dehydrogenase: lpdA; pyruvate dehydrogenase E2 component (dihydrolipoyllysine-residue acetyltransferase): JHX87_08835.
- L-Cysteate <=> 3-Sulfopyruvate. L-Cysteate + 2-Oxoglutarate <=> 3-Sulfopyruvate + L-Glutamate (R02433, EC 2.6.1.1). Catalysed by aspartate aminotransferase: JHX87_13495.
- Pyruvate <=> D-Alanine. D-Alanine + 2-Oxoglutarate <=> Pyruvate + D-Glutamate (R01148, EC 2.6.1.21). Catalysed by D-alanine transaminase: JHX87_05085.
- Pyruvate <=> D-Alanine. D-Amino acid + Pyruvate <=> 2-Oxo acid + D-Alanine (R01344, EC 2.6.1.21). Catalysed by D-alanine transaminase: JHX87_05085.
- Pyruvate <=> Mercaptopyruvate. Mercaptopyruvate + Thioredoxin <=> Hydrogen sulfide + Pyruvate + Thioredoxin disulfide (R03105, EC 2.8.1.2). Catalysed by thiosulfate/3-mercaptopyruvate sulfurtransferase: sseA (JHX87_13490).
- 3-Sulfinylpyruvate <=> 3-Sulfino-L-alanine. 3-Sulfino-L-alanine + 2-Oxoglutarate <=> 3-Sulfinylpyruvate + L-Glutamate (R02619, EC 2.6.1.1). Catalysed by aspartate aminotransferase: JHX87_13495.
- Taurine <=> Sulfoacetaldehyde. Taurine + Pyruvate <=> Sulfoacetaldehyde + L-Alanine (R05652, EC 2.6.1.77). Catalysed by taurine-pyruvate aminotransferase: JHX87_16640.
- Mercaptopyruvate <=> L-Cysteine. L-Cysteine + 2-Oxoglutarate <=> Mercaptopyruvate + Glutamate (R00896, EC 2.6.1.1). Catalysed by aspartate aminotransferase: JHX87_13495.
- Phosphoenolpyruvate <=> Pyruvate. Nucleoside triphosphate + Pyruvate <=> NDP + Phosphoenolpyruvate (R02320, EC 2.7.1.40). Catalysed by pyruvate kinase: pyk.
- Glyoxylate <=> Glycolate. Glycolate + NAD+ <=> Glyoxylate + NADH + H+ (R00717, EC 1.1.1.26). Catalysed by glyoxylate reductase: JHX87_06140.
- 2-Oxoglutarate <=> Succinyl-CoA. 2-Oxoglutarate + CoA + NAD+ <=> Succinyl-CoA + CO2 + NADH + H+ (R08549, EC 1.2.1.105). Catalysed by dihydrolipoyl dehydrogenase: lpdA; 2-oxoglutarate dehydrogenase E2 component (dihydrolipoamide succinyltransferase): odhB.
- D-Glutamate <=> D-Glutamine. D-Glutamine + H2O <=> D-Glutamate + Ammonia (R01579, EC 3.5.1.2). Catalysed by phosphoribosylformylglycinamidine synthase subunit PurQ / glutaminase: purQ.
- 2-Hydroxy-2,4-pentadienoate <=> 2-Hydroxy-6-oxoocta-2,4,7-trienoate. 2-Hydroxy-6-oxoocta-2,4,7-trienoate + H2O <=> 2-Hydroxy-2,4-pentadienoate + Acrylic acid (R05362, EC 3.7.1.9). Catalysed by 2-hydroxymuconate-semialdehyde hydrolase: JHX87_04715.
- 2-Methylpropanoyl-CoA <=> 2-Methylprop-2-enoyl-CoA. 2-Methylpropanoyl-CoA + Acceptor <=> 2-Methylprop-2-enoyl-CoA + Reduced acceptor (R02661, EC 1.3.8.1). Catalysed by butyryl-CoA dehydrogenase: JHX87_06505.
- 2-Methylprop-2-enoyl-CoA <=> (S)-3-Hydroxyisobutyryl-CoA. 2-Methylprop-2-enoyl-CoA + H2O <=> (S)-3-Hydroxyisobutyryl-CoA (R04224, EC 4.2.1.17). Catalysed by 3-hydroxyacyl-CoA dehydrogenase / enoyl-CoA hydratase / 3-hydroxybutyryl-CoA epimerase: JHX87_04835.
- (S)-3-Hydroxyisobutyrate <=> (S)-Methylmalonate semialdehyde. (S)-3-Hydroxyisobutyrate + NAD+ <=> (S)-Methylmalonate semialdehyde + NADH + H+ (R05066, EC 1.1.1.31). Catalysed by 3-hydroxyisobutyrate dehydrogenase: mmsB (JHX87_17440).
- (S)-Methylmalonate semialdehyde <=> Propanoyl-CoA. (S)-Methylmalonate semialdehyde + CoA + NAD+ <=> Propanoyl-CoA + CO2 + NADH + H+ (R00935, EC 1.2.1.27). Catalysed by malonate-semialdehyde dehydrogenase (acetylating) / methylmalonate-semialdehyde dehydrogenase: JHX87_17455.
- (S)-Methylmalonate semialdehyde <=> Methylmalonate. (S)-Methylmalonate semialdehyde + NAD+ + H2O <=> Methylmalonate + NADH + H+ (R03869, EC 1.2.1.3). Catalysed by aldehyde dehydrogenase (NAD+): JHX87_02985, JHX87_13230, JHX87_15040.
- 2-Methylpropanoyl-CoA <=> [Dihydrolipoyllysine-residue (2-methylpropanoyl)transferase] S-(2-methylpropanoyl)dihydrolipoyllysine. 2-Methylpropanoyl-CoA + Enzyme N6-(dihydrolipoyl)lysine <=> CoA + [Dihydrolipoyllysine-residue (2-methylpropanoyl)transferase] S-(2-methylpropanoyl)dihydrolipoyllysine (R02662, EC 2.3.1.168). Catalysed by 2-oxoisovalerate dehydrogenase E2 component (dihydrolipoyl transacylase): JHX87_06545.
- Phenylpyruvate <=> 2-Hydroxyphenylacetate. Phenylpyruvate + Oxygen <=> 2-Hydroxyphenylacetate + CO2 (R01372, EC 1.13.11.27). Catalysed by 4-hydroxyphenylpyruvate dioxygenase: hppD.
- D-Phenylalanine <=> Phenylpyruvate. D-Phenylalanine + 2-Oxoglutarate <=> Phenylpyruvate + D-Glutamate (R01582, EC 2.6.1.21). Catalysed by D-alanine transaminase: JHX87_05085.
- 2-Phenylacetamide <=> Phenylacetic acid. 2-Phenylacetamide + H2O <=> Phenylacetic acid + Ammonia (R02540, EC 3.5.1.4). Catalysed by amidase: JHX87_00645.
- 3-Fumarylpyruvate <=> Fumarate + Pyruvate. 3-Fumarylpyruvate + H2O <=> Fumarate + Pyruvate (R01085, EC 3.7.1.20). Catalysed by fumarylpyruvate hydrolase: JHX87_07375.
- L-Phenylalanine <=> 2-Phenylacetamide. L-Phenylalanine + Oxygen <=> 2-Phenylacetamide + CO2 (R00698, EC 1.11.1.21). Catalysed by catalase-peroxidase: katG (JHX87_16155).
- L-Phenylalanine <=> L-Tyrosine. Tetrahydrobiopterin + L-Phenylalanine + Oxygen <=> Dihydrobiopterin + L-Tyrosine + H2O (R01795, EC 1.14.16.1). Catalysed by phenylalanine-4-hydroxylase: phhA (JHX87_14470).
- 4-Coumaryl alcohol <=> p-Hydroxyphenyl lignin (R04007, EC 1.11.1.21). Catalysed by catalase-peroxidase: katG.
- Coniferyl alcohol <=> Guaiacyl lignin (R02596, EC 1.11.1.21). Catalysed by catalase-peroxidase: katG.
- Sinapyl alcohol <=> Syringyl lignin (R03919, EC 1.11.1.21). Catalysed by catalase-peroxidase: katG.
- Itaconate <=> Itaconyl-CoA. ATP + Itaconate + CoA <=> ADP + Orthophosphate + Itaconyl-CoA (R02404, EC 6.2.1.5). Catalysed by succinyl-CoA synthetase alpha subunit: sucD; succinyl-CoA synthetase beta subunit: sucC.
- 2-Deoxy-5-keto-D-gluconic acid 6-phosphate <=> 2-Deoxy-5-keto-D-gluconic acid. 2-Deoxy-5-keto-D-gluconic acid + ATP <=> 2-Deoxy-5-keto-D-gluconic acid 6-phosphate + ADP (R05661, EC 2.7.1.92). Catalysed by 5-dehydro-2-deoxygluconokinase: JHX87_18000.
- GTP <=> GMP. GTP + H2O <=> GMP + Diphosphate (R00426, EC 3.6.1.9). Catalysed by nucleoside triphosphate diphosphatase: mazG.
- GDP <=> GTP. GTP + Pyruvate <=> GDP + Phosphoenolpyruvate (R00430, EC 2.7.1.40). Catalysed by pyruvate kinase: pyk.
- 3',5'-Cyclic GMP <=> GMP. 3',5'-Cyclic GMP + H2O <=> GMP (R01234, EC 3.1.4.17). Catalysed by 3',5'-cyclic-nucleotide phosphodiesterase: JHX87_07670.
- Guanine <=> GMP. GMP + Diphosphate <=> Guanine + 5-Phospho-alpha-D-ribose 1-diphosphate (R01229, EC 2.4.2.22). Catalysed by xanthine phosphoribosyltransferase: gpt (JHX87_00990).
- Xanthine <=> Xanthosine 5'-phosphate. Xanthosine 5'-phosphate + Diphosphate <=> Xanthine + 5-Phospho-alpha-D-ribose 1-diphosphate (R02142, EC 2.4.2.22). Catalysed by xanthine phosphoribosyltransferase: gpt.
- Xanthosine 5'-phosphate <=> Xanthosine. Xanthosine 5'-phosphate + H2O <=> Xanthosine + Orthophosphate (R02719, EC 3.1.3.5). Catalysed by 5'/3'-nucleotidase: surE.
- dGTP <=> dGMP. dGTP + H2O <=> dGMP + Diphosphate (R01855, EC 3.6.1.-). Catalysed by XTP/dITP diphosphohydrolase: rdgB (JHX87_12300).
- Deoxyguanosine <=> dGMP. dGMP + H2O <=> Deoxyguanosine + Orthophosphate (R01968, EC 3.1.3.5). Catalysed by 5'/3'-nucleotidase: surE.
- Tetrahydrofolate <=> 10-Formyltetrahydrofolate. 10-Formyltetrahydrofolate + H2O <=> Formate + Tetrahydrofolate (R00944, EC 3.5.1.10). Catalysed by formyltetrahydrofolate deformylase: purU (JHX87_15080).
- Tetrahydrofolate <=> 5,10-Methenyltetrahydrofolate. 5'-Phosphoribosylglycinamide + 5,10-Methenyltetrahydrofolate + H2O <=> 5'-Phosphoribosyl-N-formylglycinamide + Tetrahydrofolate (R04326, EC 2.1.2.2). Catalysed by phosphoribosylglycinamide formyltransferase 1: JHX87_02575.
- Thiosulfate <=> Sulfite. Thiosulfate + Cyanide ion <=> Sulfite + Thiocyanate (R01931, EC 2.8.1.1). Catalysed by thiosulfate/3-mercaptopyruvate sulfurtransferase: sseA.
- AMP <=> Adenine. AMP + H2O <=> Adenine + D-Ribose 5-phosphate (R00182, EC 3.2.2.4). Catalysed by AMP nucleosidase: JHX87_12405.
- Adenosine <=> Adenine. Adenosine + Orthophosphate <=> Adenine + alpha-D-Ribose 1-phosphate (R01561, EC 2.4.2.1). Catalysed by purine-nucleoside/S-methyl-5'-thioadenosine phosphorylase / adenosine deaminase: pgeF.
- ATP <=> AMP. ATP + H2O <=> AMP + Diphosphate (R00087, EC 3.6.1.9). Catalysed by nucleoside triphosphate diphosphatase: mazG.
- 3',5'-Cyclic AMP <=> AMP. 3',5'-Cyclic AMP + H2O <=> AMP (R00191, EC 3.1.4.17). Catalysed by 3',5'-cyclic-nucleotide phosphodiesterase: JHX87_07670.
- dATP <=> dADP. dATP + Pyruvate <=> dADP + Phosphoenolpyruvate (R01138, EC 2.7.1.40). Catalysed by pyruvate kinase: pyk.
- dAMP <=> Deoxyadenosine. dAMP + H2O <=> Deoxyadenosine + Orthophosphate (R02088, EC 3.1.3.5). Catalysed by 5'/3'-nucleotidase: surE.
- Cob(I)yrinate a,c diamide <=> Adenosyl cobyrinate a,c diamide. Cob(I)yrinate a,c diamide + ATP <=> Adenosyl cobyrinate a,c diamide + Triphosphate (R05220, EC 2.5.1.17). Catalysed by cob(I)alamin adenosyltransferase: cobO.
- Hypoxanthine <=> Adenine. Adenine + H2O <=> Hypoxanthine + Ammonia (R01244, EC 3.5.4.2). Catalysed by adenine deaminase: ade (JHX87_04435).
- Dimethylallyl diphosphate <=> tRNA containing 6-isopentenyladenosine. Dimethylallyl diphosphate + tRNA adenine <=> Diphosphate + tRNA containing 6-isopentenyladenosine (R01122, EC 2.5.1.75). Catalysed by tRNA dimethylallyltransferase: miaA (JHX87_16750).
- (S)-2-Methylbutanoyl-CoA <=> [Dihydrolipoyllysine-residue (2-methylpropanoyl)transferase] S-(2-methylbutanoyl)dihydrolipoyllysine. (S)-2-Methylbutanoyl-CoA + Enzyme N6-(dihydrolipoyl)lysine <=> CoA + [Dihydrolipoyllysine-residue (2-methylpropanoyl)transferase] S-(2-methylbutanoyl)dihydrolipoyllysine (R03174, EC 2.3.1.168). Catalysed by 2-oxoisovalerate dehydrogenase E2 component (dihydrolipoyl transacylase): JHX87_06545.
- D-Fructose <=> D-Fructose 6-phosphate. ATP + D-Fructose <=> ADP + D-Fructose 6-phosphate (R00760, EC 2.7.1.4). Catalysed by fructokinase: JHX87_04870.
- D-Fructose 1-phosphate <=> Glycerone phosphate. D-Fructose 1-phosphate <=> Glycerone phosphate + D-Glyceraldehyde (R02568, EC 4.1.2.13). Catalysed by fructose-bisphosphate aldolase, class II: JHX87_06720, JHX87_17990; fructose-bisphosphate aldolase, class I: JHX87_05295.
- D-Mannose <=> D-Mannose 6-phosphate. Protein N(pi)-phospho-L-histidine + D-Mannose <=> Protein histidine + D-Mannose 6-phosphate (R02630, EC 2.7.1.191). Catalysed by mannose PTS system EIIA component: JHX87_15215.
- alpha-D-Glucose <=> beta-D-Glucose (R01602, EC 5.1.3.3). Catalysed by aldose 1-epimerase: JHX87_06700.
- beta-D-Glucose <=> beta-D-Glucose 6-phosphate. ATP + beta-D-Glucose <=> ADP + beta-D-Glucose 6-phosphate (R01600, EC 2.7.1.2). Catalysed by glucokinase: JHX87_12125.
- CTP <=> CMP. CTP + H2O <=> CMP + Diphosphate (R00515, EC 3.6.1.9, 3.6.1.-). Catalysed by nucleoside triphosphate diphosphatase: mazG; nucleoside triphosphate pyrophosphatase: maf (JHX87_06005).
- CMP <=> Cytidine. CMP + H2O <=> Cytidine + Orthophosphate (R00511, EC 3.1.3.5). Catalysed by 5'/3'-nucleotidase: surE.
- CDP <=> CMP. ATP + CMP <=> ADP + CDP (R00512, EC 2.7.4.25). Catalysed by CMP/dCMP kinase: JHX87_04450.
- dUDP <=> dUMP. ATP + dUMP <=> ADP + dUDP (R02098, EC 2.7.4.9). Catalysed by dTMP kinase: tmk.
- D-Lysine <=> 6-Amino-2-oxohexanoate. D-Lysine + 2-Oxo acid <=> 6-Amino-2-oxohexanoate + D-Amino acid (R02851, EC 2.6.1.21). Catalysed by D-alanine transaminase: JHX87_05085.
- L-Serine <=> Dehydroalanine. L-Serine <=> Dehydroalanine + H2O (R00590, EC 4.3.1.17). Catalysed by L-serine dehydratase: JHX87_04930.
- L-Serine <=> 5,10-Methylenetetrahydromethanopterin. L-Serine + 5,6,7,8-Tetrahydromethanopterin <=> 5,10-Methylenetetrahydromethanopterin + Glycine + H2O (R09099, EC 2.1.2.1). Catalysed by glycine hydroxymethyltransferase: JHX87_05710.
- N-Acetyl-D-glucosamine <=> N-Acetyl-alpha-D-glucosamine 1-phosphate. N-Acetyl-D-glucosamine + ATP <=> N-Acetyl-alpha-D-glucosamine 1-phosphate + ADP (R08968, EC 2.7.1.162, 2.7.1.-). Catalysed by N-acetylmuramate 1-kinase: tsaE.
- Chitobiose <=> N-Acetyl-D-glucosamine. Chitobiose + H2O <=> 2 N-Acetyl-D-glucosamine (R00022, EC 3.2.1.52). Catalysed by beta-N-acetylhexosaminidase: nagZ (JHX87_09725).
- alpha-D-Ribose 1-phosphate <=> D-Ribose 5-phosphate (R01057, EC 5.4.2.2). Catalysed by phosphoglucomutase: JHX87_16570.
- UMP <=> UTP. UTP + H2O <=> UMP + Diphosphate (R00662, EC 3.6.1.9, 3.6.1.-). Catalysed by nucleoside triphosphate diphosphatase: mazG; nucleoside triphosphate pyrophosphatase: maf.
- UMP <=> Uridine. UMP + H2O <=> Uridine + Orthophosphate (R00963, EC 3.1.3.5). Catalysed by 5'/3'-nucleotidase: surE.
- UMP <=> Uracil. UMP + Diphosphate <=> Uracil + 5-Phospho-alpha-D-ribose 1-diphosphate (R00966, EC 2.4.2.9). Catalysed by uracil phosphoribosyltransferase: upp (JHX87_17250).
- 2,4,6/3,5-Pentahydroxycyclohexanone <=> 3D-3,5/4-Trihydroxycyclohexane-1,2-dione. 2,4,6/3,5-Pentahydroxycyclohexanone <=> 3D-3,5/4-Trihydroxycyclohexane-1,2-dione + H2O (R02782, EC 4.2.1.44). Catalysed by inosose dehydratase: JHX87_18015.
- Menaquinone <=> Menaquinol. Menaquinone + H+ + NADH <=> Menaquinol + NAD+ (R02964, EC 1.6.5.2). Catalysed by NAD(P)H dehydrogenase (quinone): wrbA (JHX87_09350).
- 4-Hydroxybenzoate <=> 3,4-Dihydroxybenzoate. 4-Hydroxybenzoate + Oxygen + NADPH + H+ <=> 3,4-Dihydroxybenzoate + NADP+ + H2O (R01298, EC 1.14.13.2). Catalysed by p-hydroxybenzoate 3-monooxygenase: pobA (JHX87_03865).
- 2-Polyprenyl-6-methoxyphenol <=> 2-Polyprenyl-6-methoxy-1,4-benzoquinone. 2-Polyprenyl-6-methoxyphenol + Oxygen <=> 2-Polyprenyl-6-methoxy-1,4-benzoquinone + H2O (R08773, EC 1.14.13.-). Catalysed by 2-octaprenyl-6-methoxyphenol hydroxylase: JHX87_12395.
- 2-Polyprenyl-6-methoxy-1,4-benzoquinone <=> 2-Polyprenyl-3-methyl-6-methoxy-1,4-benzoquinone. 2-Polyprenyl-6-methoxy-1,4-benzoquinone + S-Adenosyl-L-methionine <=> 2-Polyprenyl-3-methyl-6-methoxy-1,4-benzoquinone + S-Adenosyl-L-homocysteine (R08774). Catalysed by demethylmenaquinone methyltransferase / 2-methoxy-6-polyprenyl-1,4-benzoquinol methylase: ubiE.
- Links Ubiquinol and Ubiquinone. 2 Ubiquinol + Oxygen + 8 H+ <=> 2 Ubiquinone + 2 H2O + 8 H+ (R11335, EC 7.1.1.3). Catalysed by cytochrome o ubiquinol oxidase subunit II: cyoA (JHX87_08000); cytochrome o ubiquinol oxidase subunit I: cyoB (JHX87_07995).
- Carboxynorspermidine <=> Norspermidine. Carboxynorspermidine <=> Norspermidine + CO2 (R09082, EC 4.1.1.96). Catalysed by carboxynorspermidine decarboxylase: nspC (JHX87_16505).
- UDP-N-acetylmuramoyl-L-alanyl-gamma-D-glutamyl-meso-2,6-diaminopimelate <=> UDP-N-acetylmuramoyl-L-alanyl-D-glutamyl-6-carboxy-L-lysyl-D-alanyl-D-alanine. ATP + UDP-N-acetylmuramoyl-L-alanyl-gamma-D-glutamyl-meso-2,6-diaminopimelate + D-Alanyl-D-alanine <=> ADP + Orthophosphate + UDP-N-acetylmuramoyl-L-alanyl-D-glutamyl-6-carboxy-L-lysyl-D-alanyl-D-alanine (R04617, EC 6.3.2.10). Catalysed by UDP-N-acetylmuramoyl-tripeptide--D-alanyl-D-alanine ligase: murF (JHX87_08775).
- Undecaprenyl-diphospho-N-acetylmuramoyl-L-alanyl-D-glutamyl-meso-2,6-diaminopimeloyl-D-alanyl-D-alanine <=> Undecaprenyl-diphospho-N-acetylmuramoyl-(N-acetylglucosamine)-L-alanyl-D-glutamyl-meso-2,6-diaminopimeloyl-D-alanyl-D-alanine. Undecaprenyl-diphospho-N-acetylmuramoyl-L-alanyl-D-glutamyl-meso-2,6-diaminopimeloyl-D-alanyl-D-alanine + UDP-N-acetyl-alpha-D-glucosamine <=> Undecaprenyl-diphospho-N-acetylmuramoyl-(N-acetylglucosamine)-L-alanyl-D-glutamyl-meso-2,6-diaminopimeloyl-D-alanyl-D-alanine + UDP (R05032, EC 2.4.1.227). Catalysed by UDP-N-acetylglucosamine--N-acetylmuramyl-(pentapeptide) pyrophosphoryl-undecaprenol N-acetylglucosamine transferase: murG (JHX87_17375).
- UDP-glucose <=> D-Glucose 1-phosphate. UDP-glucose + H2O <=> UMP + D-Glucose 1-phosphate (R00287, EC 3.6.1.9). Catalysed by nucleoside triphosphate diphosphatase: mazG.
- Sucrose <=> D-Glucose + D-Fructose. Sucrose + H2O <=> D-Fructose + D-Glucose (R00801, EC 3.2.1.20). Catalysed by alpha-glucosidase: JHX87_12560, JHX87_16545.
- D-Glucuronolactone <=> D-Glucarate. D-Glucuronolactone + NAD+ + 2 H2O <=> D-Glucarate + NADH + H+ (R02957, EC 1.2.1.3). Catalysed by aldehyde dehydrogenase (NAD+): JHX87_02985, JHX87_13230, JHX87_15040.
- 2,5-Dioxopentanoate <=> 2-Oxoglutarate. 2,5-Dioxopentanoate + NAD+ + H2O <=> 2-Oxoglutarate + NADH + H+ (R11768, EC 1.2.1.-). Catalysed by alpha-ketoglutaric semialdehyde dehydrogenase: JHX87_16285.
- O-Succinyl-L-homoserine <=> L-Homocysteine. O-Succinyl-L-homoserine + Hydrogen sulfide <=> L-Homocysteine + Succinate (R01288, EC 2.5.1.-). Catalysed by O-succinylhomoserine sulfhydrylase: metZ (JHX87_15005).
- Indole-3-acetaldehyde <=> Indole-3-acetate. Indole-3-acetaldehyde + NAD+ + H2O <=> Indole-3-acetate + NADH + H+ (R02678, EC 1.2.1.3). Catalysed by aldehyde dehydrogenase (NAD+): JHX87_02985, JHX87_13230, JHX87_15040.
- (Indol-3-yl)acetamide <=> Indole-3-acetate. (Indol-3-yl)acetamide + H2O <=> Indole-3-acetate + Ammonia (R03096, EC 3.5.1.4). Catalysed by amidase: JHX87_00645.
- L-Formylkynurenine <=> Formylanthranilate. L-Formylkynurenine + H2O <=> Formylanthranilate + L-Alanine (R03936, EC 3.7.1.3). Catalysed by kynureninase: kynU.
- Anthranilate <=> L-Kynurenine. L-Kynurenine + H2O <=> Anthranilate + L-Alanine (R00987, EC 3.7.1.3). Catalysed by kynureninase: kynU.
- 3-Hydroxyanthranilate <=> Cinnavalininate. 2 3-Hydroxyanthranilate + 4 Oxygen <=> Cinnavalininate + 2 Superoxide + 2 Hydrogen peroxide + 2 H+ (R02670, EC 1.11.1.21). Catalysed by catalase-peroxidase: katG.
- Nicotinate D-ribonucleotide <=> Nicotinate. Nicotinate D-ribonucleotide + Diphosphate + ADP + Orthophosphate <=> Nicotinate + 5-Phospho-alpha-D-ribose 1-diphosphate + ATP + H2O + H+ (R01724, EC 6.3.4.21). Catalysed by nicotinate phosphoribosyltransferase: pncB (JHX87_13070).
- Nicotinate <=> Nicotinamide. Nicotinamide + H2O <=> Nicotinate + Ammonia (R01268, EC 3.5.1.19). Catalysed by nicotinamidase/pyrazinamidase: pncA (JHX87_13075).
- Nicotinate D-ribonucleotide <=> Deamino-NAD+. Deamino-NAD+ + H2O <=> AMP + Nicotinate D-ribonucleotide (R03004, EC 3.6.1.22, 3.6.1.9). Catalysed by NAD+ diphosphatase: nudC (JHX87_15170); nucleoside triphosphate diphosphatase: mazG.
- Nicotinate D-ribonucleotide <=> Nicotinate D-ribonucleoside. Nicotinate D-ribonucleotide + H2O <=> Nicotinate D-ribonucleoside + Orthophosphate (R03346, EC 3.1.3.5). Catalysed by 5'/3'-nucleotidase: surE.
- dGDP <=> dGTP. dGTP + Pyruvate <=> dGDP + Phosphoenolpyruvate (R01858, EC 2.7.1.40). Catalysed by pyruvate kinase: pyk.
- dGDP <=> dGMP. ATP + dGMP <=> ADP + dGDP (R02090, EC 2.7.4.8). Catalysed by guanylate kinase: gmk.
- dCDP <=> dCMP. ATP + dCMP <=> ADP + dCDP (R01665, EC 2.7.4.25). Catalysed by CMP/dCMP kinase: JHX87_04450.
- L-Alanine <=> Pyruvate. L-Alanine + NAD+ + H2O <=> Pyruvate + Ammonia + NADH + H+ (R00396, EC 1.4.1.1). Catalysed by alanine dehydrogenase: ald (JHX87_13420).
- L-Alanine <=> D-Alanine (R00401, EC 5.1.1.1). Catalysed by alanine racemase: alr (JHX87_01630).
- Formate <=> CO2. Formate + NAD+ <=> H+ + CO2 + NADH (R00519, EC 1.17.1.9). Catalysed by formate dehydrogenase major subunit: fdnG (JHX87_00355), JHX87_00360, fdhF (JHX87_03830); formate dehydrogenase iron-sulfur subunit: fdxH (JHX87_00350), JHX87_03835; formate dehydrogenase subunit delta: JHX87_03820; formate dehydrogenase subunit gamma: JHX87_00345, JHX87_03840.
- 4-Guanidinobutanamide <=> 4-Guanidinobutanoate. 4-Guanidinobutanamide + H2O <=> 4-Guanidinobutanoate + Ammonia (R03180, EC 3.5.1.4). Catalysed by amidase: JHX87_00645.
- 4-Guanidinobutanoate <=> 4-Aminobutanoate. 4-Guanidinobutanoate + H2O <=> 4-Aminobutanoate + Urea (R01990, EC 3.5.3.7). Catalysed by guanidinobutyrase: speB (JHX87_16210).
- D-Arginine <=> 5-Guanidino-2-oxopentanoate. D-Arginine + 2-Oxo acid <=> 5-Guanidino-2-oxopentanoate + D-Amino acid (R02924, EC 2.6.1.21). Catalysed by D-alanine transaminase: JHX87_05085.
- Indole <=> L-Tryptophan. L-Serine + Indole <=> L-Tryptophan + H2O (R00674, EC 4.2.1.20). Catalysed by tryptophan synthase alpha chain: JHX87_02055; tryptophan synthase beta chain: trpB.
- Pyridoxal phosphate <=> Pyridoxamine phosphate. Pyridoxamine phosphate + H2O + Oxygen <=> Pyridoxal phosphate + Ammonia + Hydrogen peroxide (R00277, EC 1.4.3.5). Catalysed by pyridoxamine 5'-phosphate oxidase: pdxH.
- Pyridoxamine phosphate <=> Pyridoxamine. ATP + Pyridoxamine <=> ADP + Pyridoxamine phosphate (R02493, EC 2.7.1.35). Catalysed by pyridoxine kinase: pdxY.
- 2-Dehydro-3-deoxy-D-gluconate <=> (4S)-4,6-Dihydroxy-2,5-dioxohexanoate. 2-Dehydro-3-deoxy-D-gluconate + NAD+ <=> (4S)-4,6-Dihydroxy-2,5-dioxohexanoate + NADH + H+ (R01542, EC 1.1.1.127). Catalysed by 2-dehydro-3-deoxy-D-gluconate 5-dehydrogenase: kduD (JHX87_06920).
- Tryptamine <=> Indole-3-acetaldehyde. Tryptamine + H2O + Oxygen <=> Indole-3-acetaldehyde + Ammonia + Hydrogen peroxide (R02173, EC 1.4.3.4). Catalysed by monoamine oxidase: JHX87_14490.
- Thymidine <=> dTMP. ATP + Thymidine <=> ADP + dTMP (R01567, EC 2.7.1.21). Catalysed by thymidine kinase: JHX87_16955.
- dTTP <=> dTMP. dTTP + H2O <=> dTMP + Diphosphate (R11323, EC 3.6.1.9, 3.6.1.-). Catalysed by nucleoside triphosphate diphosphatase: mazG; nucleoside triphosphate pyrophosphatase: maf.
- Thymidine <=> dTMP. dTMP + H2O <=> Thymidine + Orthophosphate (R01569, EC 3.1.3.5). Catalysed by 5'/3'-nucleotidase: surE.
- 3-Hydroxypimeloyl-CoA <=> 3-Oxopimeloyl-CoA. 3-Hydroxypimeloyl-CoA + NAD+ <=> 3-Oxopimeloyl-CoA + NADH + H+ (R05305, EC 1.1.1.35). Catalysed by 3-hydroxyacyl-CoA dehydrogenase / enoyl-CoA hydratase / 3-hydroxybutyryl-CoA epimerase: JHX87_04835.
- (S)-Ureidoglycolate <=> Urea. (S)-Ureidoglycolate <=> Glyoxylate + Urea (R00776, EC 4.3.2.3). Catalysed by ureidoglycolate lyase: JHX87_13365.
- Urea <=> HCO3-. Urea + 2 H2O <=> HCO3- + 2 Ammonia (R13420, EC 3.5.1.5). Catalysed by urease subunit alpha: ureC (JHX87_09915).
- HCO3- <=> CO2. HCO3- + H+ <=> CO2 + H2O (R10092, EC 4.2.1.1). Catalysed by carbonic anhydrase: JHX87_12770.
- Maltose <=> D-Glucose. Maltose + H2O <=> 2 D-Glucose (R00028, EC 3.2.1.20). Catalysed by alpha-glucosidase: JHX87_12560, JHX87_16545.
- Tetrahydrobiopterin <=> 4a-Hydroxytetrahydrobiopterin. L-Phenylalanine + Tetrahydrobiopterin + Oxygen <=> L-Tyrosine + 4a-Hydroxytetrahydrobiopterin (R07211, EC 1.14.16.1). Catalysed by phenylalanine-4-hydroxylase: phhA.
- 4a-Hydroxytetrahydrobiopterin <=> Dihydrobiopterin. 4a-Hydroxytetrahydrobiopterin <=> Dihydrobiopterin + H2O (R04734, EC 4.2.1.96). Catalysed by 4a-hydroxytetrahydrobiopterin dehydratase: JHX87_14475.
- Tyramine <=> 4-Hydroxyphenylacetaldehyde. Tyramine + H2O + Oxygen <=> 4-Hydroxyphenylacetaldehyde + Ammonia + Hydrogen peroxide (R02382, EC 1.4.3.4). Catalysed by monoamine oxidase: JHX87_14490.
- Reduced FMN <=> Dimethylbenzimidazole. Reduced FMN + Oxygen <=> Dimethylbenzimidazole + D-Erythrose 4-phosphate + H2O (R09083, EC 1.13.11.79). Catalysed by 5,6-dimethylbenzimidazole synthase: bluB (JHX87_12750).
- 2-Hydroxyhepta-2,4-dienedioate <=> 2,4-Dihydroxyhept-2-enedioate. 2-Hydroxyhepta-2,4-dienedioate + H2O <=> 2,4-Dihydroxyhept-2-enedioate (R06897, EC 4.2.1.-). Catalysed by 2-oxo-hept-3-ene-1,7-dioate hydratase: hpaH (JHX87_13960).
- 2-Oxohept-3-enedioate <=> 2,4-Dihydroxyhept-2-enedioate. 2-Oxohept-3-enedioate + H2O <=> 2,4-Dihydroxyhept-2-enedioate (R04132, EC 4.2.1.-). Catalysed by 2-oxo-hept-3-ene-1,7-dioate hydratase: hpaH.
- Formaldehyde <=> Formate. Formaldehyde + NAD+ + H2O <=> Formate + NADH + H+ (R00604, EC 1.2.1.46). Catalysed by glutathione-independent formaldehyde dehydrogenase: fdhA (JHX87_05665).
- S-(Hydroxymethyl)glutathione <=> S-Formylglutathione. S-(Hydroxymethyl)glutathione + NAD+ <=> S-Formylglutathione + NADH + H+ (R06983, EC 1.1.1.284). Catalysed by S-(hydroxymethyl)glutathione dehydrogenase / alcohol dehydrogenase: JHX87_12320.
- S-Formylglutathione <=> Formate. S-Formylglutathione + H2O <=> Formate + Glutathione (R00527, EC 3.1.2.12). Catalysed by S-formylglutathione hydrolase: fghA (JHX87_12335).
- Dimethylamine <=> Methylamine. Dimethylamine + H2O + Electron-transferring flavoprotein <=> Methylamine + Formaldehyde + Reduced electron-transferring flavoprotein (R01588, EC 1.5.8.1). Catalysed by dimethylamine/trimethylamine dehydrogenase: JHX87_13990.
- Trimethylamine <=> Dimethylamine. Trimethylamine + H2O + Electron-transferring flavoprotein <=> Dimethylamine + Formaldehyde + Reduced electron-transferring flavoprotein (R02511, EC 1.5.8.2). Catalysed by dimethylamine/trimethylamine dehydrogenase: JHX87_13990.
- Molybdoenzyme molybdenum cofactor <=> Guanylyl molybdenum cofactor. Molybdoenzyme molybdenum cofactor + GTP <=> Guanylyl molybdenum cofactor + Diphosphate (R11581, EC 2.7.7.77). Catalysed by molybdenum cofactor guanylyltransferase: mobA (JHX87_13660).
- Molybdoenzyme molybdenum cofactor <=> Cytidylyl molybdenum cofactor. Molybdoenzyme molybdenum cofactor + CTP <=> Cytidylyl molybdenum cofactor + Diphosphate (R11582, EC 2.7.7.76). Catalysed by molybdenum cofactor cytidylyltransferase: JHX87_16595.
- Dopamine <=> 3,4-Dihydroxyphenylacetaldehyde. Dopamine + H2O + Oxygen <=> 3,4-Dihydroxyphenylacetaldehyde + Ammonia + Hydrogen peroxide (R04300, EC 1.4.3.4). Catalysed by monoamine oxidase: JHX87_14490.
